Pantothenate and CoA biosynthesis in Blautia producta ATCC 27340 = DSM 2950
Subsystem of 1121114.32 (emmamglass/ProbioticsAndWomensHealth), a genome-scale metabolic model of Blautia producta ATCC 27340 = DSM 2950. It holds 12 reactions and 19 genes.
The model file names no subsystems; reactions are grouped by the subsystem or pathway that their identifiers have in BiGG, VMH, KEGG or MetaCyc, so a group may be only a fragment of its pathway.
Identifiers like bpro:PMF13cell1_04618 are KEGG genes, often of other species, which seem to stand in for this genome's matching genes.

1. Acetolactate Synthase (rxn33164_c), EC 2.2.1.6
   2 Pyruvate + H+ → ALCTT + CO2  (cytosol)
   Genes: bpro:PMF13cell1_04618 or bpro:PMF13cell1_02507 or bpro:PMF13cell1_02506 or dbr:Deba_0337 or bpro:PMF13cell1_03605 or ttz:FHG85_03520

2. 2,3-Dihydroxy-3-Methylbutanoate:Nadp+ Oxidoreductase (Isomerizing) (rxn33637_c), EC 1.1.1.86
   NADPH + H+ + ALCTT ⇌ NADP + 2,3-Dihydroxy-isovalerate  (cytosol)
   Genes: bpro:PMF13cell1_03606

3. 2,3-Dihydroxy-3-methylbutanoate hydro-lyase (rxn32553_c), EC 4.2.1.9
   2,3-Dihydroxy-isovalerate → H2O + 3-Methyl-2-oxobutanoate  (cytosol)
   Genes: bpro:PMF13cell1_04619 or bpro:PMF13cell1_01840 or bpro:PMF13cell1_01066 or bpro:PMF13cell1_01375

4. (R)-Pantoate:NADP+ 2-oxidoreductase (rxn37906_c), EC 1.1.1.169
   Pantoate + NADP ⇌ 2-Dehydropantoate + NADPH + H+  (cytosol)
   Genes: sdz:Asd1617_00381 or bpro:PMF13cell1_04402

5. ATP:pantothenate 4'-phosphotransferase (rxn02128_c), EC 2.7.1.33, 2.7.1.34
   Pantetheine + ATP ⇌ Phosphopantetheine + ADP + H+  (cytosol)
   Genes: bpro:PMF13cell1_00570

6. Pantetheine-Phosphate Adenylyltransferase (rxn32643_c), EC 2.7.7.3
   ATP + Phosphopantetheine → PPi + Dephospho-CoA  (cytosol)
   Genes: bpro:PMF13cell1_04149

7. Dephospho-Coa Kinase (rxn33067_c), EC 2.7.1.24
   ATP + Dephospho-CoA → ADP + CoA + H+  (cytosol)
   Genes: bpro:PMF13cell1_04377

8. ATP:pantothenate 4'-phosphotransferase (rxn12510_c), EC 2.7.1.33
   PAN + ATP ⇌ ADP + H+ + 4-phosphopantothenate  (cytosol)
   Genes: bpro:PMF13cell1_00570

9. (R)-4'-Phosphopantothenate:L-Cysteine Ligase (rxn09177_c), EC 6.3.2.5
   4-phosphopantothenate + CTP + L-Cysteine → PPi + CMP + 2 H+ + (R)-4'-Phosphopantothenoyl-L-cysteine  (cytosol)
   Genes: ast:Asulf_00329

10. N-[(R)-4'-Phosphopantothenoyl]-L-cysteine carboxy-lyase (rxn02341_c), EC 4.1.1.36
   (R)-4'-Phosphopantothenoyl-L-cysteine + H+ → Phosphopantetheine + CO2  (cytosol)
   Genes: ast:Asulf_00329

11. ATP:pantothenate 4'-phosphotransferase (rxn03047_c), EC 2.7.1.33
   N-Pantothenoylcysteine + ATP ⇌ ADP + H+ + (R)-4'-Phosphopantothenoyl-L-cysteine  (cytosol)
   Genes: bpro:PMF13cell1_00570

12. CoA:apo-[acyl-carrier-protein] pantetheinephosphotransferase (rxn06023_c), EC 2.7.8.-, 2.7.8.7
   apo-ACP + CoA ⇌ Adenosine 3-5-bisphosphate + ACP  (cytosol)
   Genes: bpro:PMF13cell1_04727 or csh:Closa_2446